AGORA2 Escherichia coli 5905: Fructose and mannose metabolism
Organism: Escherichia coli 5905
34 reactions and 62 genes.

- Glycitol + NADP+ ⇌ Aldose + H+ + NADPH in the cytosol. Alditol:NADP+ 1-oxidoreductase, encoded by WP_001186359.1.
- Glycitol + NAD+ ⇌ Aldose + H+ + NADH in the cytosol. Alditol:NAD+ 1-oxidoreductase, encoded by WP_001186359.1.
- NADP+ + D-glucitol ⇌ D-glucose + H+ + NADPH in the cytosol. alpha-D-Glucose:NADP+ 1-oxidoreductase, encoded by WP_001186359.1.
- D-glucose ⇌ D-Fructose in the cytosol. xylose isomerase (EC 5.3.1.5), encoded by (WP_001149589.1 or BE22_RS03145) or (BE22_RS00910 or WP_000789986.1). MetaNetX MNXR93649.
- beta-D-Fructose 2-phosphate + H2O ⇌ D-Fructose + H+ + phosphate in the cytosol. D-Fructose 2-phosphate phosphatase, encoded by WP_001302045.1.
- ATP + D-Fructose → ADP + D-Fructose 6-phosphate + H+ in the cytosol. Hexokinase (D-Fructose:ATP) (EC 2.7.1.1, 2.7.1.4), no gene assigned. KEGG R00867; MetaNetX MNXR100614.
- ADP + D-Fructose 6-phosphate ⇌ AMP + D-Fructose 1,6-bisphosphate + H+ in the cytosol. ADP:D-fructose-6-phosphate 1-phosphotransferase, encoded by BE22_RS02065 or WP_000621639.1 or WP_001418302.1.
- D-Mannitol 1-phosphate + NAD+ ⇌ D-Fructose 6-phosphate + H+ + NADH in the cytosol. mannitol-1-phosphate 5-dehydrogenase (EC 1.1.1.17), encoded by (WP_014640693.1 or WP_071529147.1 or BE22_RS03005 or WP_000645404.1 or WP_071529149.1) or (BE22_RS03005 or WP_071529147.1 or WP_014640693.1 or WP_071529149.1 or WP_000645404.1). MetaNetX MNXR83262.
- D-Mannose 6-phosphate ⇌ D-Fructose 6-phosphate in the cytosol. Mannose-6-Phosphate Isomerase (EC 5.3.1.8), encoded by BE22_RS11290 or BE22_RS11230 or WP_001170658.1 or BE22_RS13725. KEGG R01819; MetaNetX MNXR101382.
- NAD+ + D-Sorbitol 6-phosphate ⇌ D-Fructose 6-phosphate + H+ + NADH in the cytosol. sorbitol-6-phosphate dehydrogenase (EC 1.1.1.140), encoded by (BE22_RS07725 or WP_001195421.1 or BE22_RS00935) or (WP_001195421.1 or BE22_RS07725 or BE22_RS00935). MetaNetX MNXR84172.
- ATP + D-Fructose → ADP + D-Fructose 1-phosphate + H+ in the cytosol. Ketohexokinase (EC 2.7.1.3), encoded by BE22_RS01180. Rhea 18148; KEGG R00866; MetaNetX MNXR100936.
- D-Fructose 1-phosphate ⇌ Dihydroxyacetone phosphate + D-Glyceraldehyde in the cytosol. D-Fructose 1-Phosphate D-Glyceraldehyde-3-Phosphate-Lyase (EC 4.1.2.13), encoded by (BE22_RS06590 or BE22_RS31670) or WP_000440765.1. Rhea 30854; KEGG R02568; MetaNetX MNXR99460.
- L-Fuculose 1-phosphate ⇌ Dihydroxyacetone phosphate + (S)-lactaldehyde in the cytosol. L-fuculose 1-phosphate aldolase (EC 4.1.2.17), encoded by BE22_RS07245 or BE22_RS05360. MetaNetX MNXR82812.
- L-Rhamnulose 1-phosphate ⇌ Dihydroxyacetone phosphate + (S)-lactaldehyde in the cytosol. Rhamnulose-1-phosphate aldolase (EC 4.1.2.19), encoded by BE22_RS01375 or WP_001179778.1. MetaNetX MNXR84117.
- ATP + D-Glyceraldehyde → ADP + Glyceraldehyde 3-phosphate + H+ in the cytosol. Triokinase (EC 2.7.1.28), encoded by BE22_RS21365 or WP_000706350.1 or WP_001301934.1. KEGG R01059; MetaNetX MNXR104940.
- D-Mannitol + NAD+ ⇌ D-Fructose + H+ + NADH in the cytosol. D-mannitol dehydrogenase (EC 1.1.1.67, 1.1.1.11), encoded by WP_001003646.1 or BE22_RS10830. MetaNetX MNXR79224.
- 2-(alpha-D-Mannosyl)-3-phosphoglycerate + H2O ⇌ H+ + 2(alpha-D-Mannosyl)-D-glycerate + phosphate in the cytosol. alpha-D-mannosyl-3-phosphoglycerate phosphohydrolase, encoded by WP_000213425.1.
- ATP + Erythritol ⇌ ADP + D-Erythritol 4-phosphate in the cytosol. ATP:erythritol 4-phosphotransferase, encoded by WP_000136788.1 or BE22_RS25605.
- beta-D-fructofuranose 2,6-bisphosphate(4-) + H2O → D-Fructose 6-phosphate + phosphate in the cytosol. Fructose-2, 6-Bisphosphate 2-Phosphatase (EC 3.1.3.46), encoded by BE22_RS21545. KEGG R02731; MetaNetX MNXR99466.
- L-fucose ⇌ L-fuculose in the cytosol. L-fucose isomerase (EC 5.3.1.25), encoded by BE22_RS07235 or WP_001033899.1. MetaNetX MNXR2192.
- ATP + L-fuculose → ADP + L-Fuculose 1-phosphate + H+ in the cytosol. L-fuculokinase (EC 2.7.1.51), encoded by BE22_RS07230 or WP_000808390.1. MetaNetX MNXR2193.
- ATP + L-fucose → ADP + L-Fucose 1-phosphate + H+ in the cytosol. Fucokinase (EC 2.7.1.52), encoded by WP_000091263.1 or BE22_RS10320. MetaNetX MNXR99595.
- ATP + D-Mannose → ADP + H+ + D-Mannose 6-phosphate in the cytosol. Hexokinase (D-Mannose:ATP) (EC 2.7.1.1, 2.7.1.7), no gene assigned. Rhea 11031; KEGG R01326; MetaNetX MNXR95795.
- D-Mannose 1-phosphate ⇌ D-Mannose 6-phosphate in the cytosol. Phosphomannomutase (EC 5.4.2.8), encoded by BE22_RS11235 or BE22_RS11295. Rhea 11143; KEGG R01818; MetaNetX MNXR101729.
- GDP + H+ + D-Mannose 1-phosphate → GDP-alpha-D-mannose(2-) + phosphate in the cytosol. Mannose-1-Phosphate Guanylyltransferase (GDP) (EC 2.7.7.22), encoded by (BE22_RS11230 or BE22_RS11290) or (BE22_RS11230 or BE22_RS11290). Rhea 12908; KEGG R00883; MetaNetX MNXR101376.
- GDP-alpha-D-mannose(2-) → GDP-4-dehydro-6-deoxy-alpha-D-mannose(2-) + H2O in the cytosol. GDP-D-Mannose Dehydratase (EC 4.2.1.47), encoded by WP_000048190.1 or BE22_RS11210 or BE22_RS11280 or WP_001359329.1. Rhea 23823; KEGG R00888; MetaNetX MNXR100377.
- GDP-4-dehydro-6-deoxy-alpha-D-mannose(2-) + H+ + NADPH → GDP-L-fucose(2-) + NADP+ in the cytosol. GDP-L-Fucose Synthase (EC 1.1.1.271), encoded by BE22_RS11325 or BE22_RS11215. Rhea 18888; KEGG R05692; MetaNetX MNXR100108.
- H2O + mannotriose (beta-1,4) ⇌ D-Galactose + Melibiose in the cytosol. Alpha-galactosidase (EC 3.2.1.22), encoded by BE22_RS00435. MetaNetX MNXR79744.
- H2O + D-Mannitol 1-phosphate → D-Mannitol + phosphate in the cytosol. mannitol 1 phosphatase, encoded by BE22_RS18525. MetaNetX MNXR33003.
- L-Rhamnose ⇌ L-Rhamnulose in the cytosol. L-rhamnose isomerase (EC 5.3.1.14), encoded by (WP_001359663.1 or BE22_RS25490) or (BE22_RS25490 or WP_001359663.1). MetaNetX MNXR4630.
- ATP + L-Rhamnulose → ADP + H+ + L-Rhamnulose 1-phosphate in the cytosol. rhamnulokinase (EC 2.7.1.5), encoded by WP_000144081.1 or BE22_RS25495. MetaNetX MNXR4631.
- H2O + NAD+ + Salicylaldehyde ⇌ 2 H+ + NADH + Salicylic acid, o-Hydroxybenzoic acid in the cytosol. salicylaldehyde:NAD+ oxidoreductase, encoded by BE22_RS04000 or WP_000799956.1.
- NADPH + L-Sorbose 1-phosphate ⇌ NADP+ + D-Sorbitol 6-phosphate in the cytosol. L-sorbose 1-phosphate reductase (EC 1.1.1.-), encoded by WP_000858545.1 or BE22_RS00960. MetaNetX MNXR59462.
- NADP+ + xylitol ⇌ H+ + NADPH + aldehydo-D-xylose in the cytosol. Xylitol:NADP+ oxidoreductase (EC 1.1.1.179), encoded by WP_001186359.1.